# Inactive pancreatic lipase-related protein 1 (gene PNLIPRP1, UniProt P54315, HMDBP00229); also called PL-RP1 (part 15 of 28)

Organism: Homo sapiens

## Associated metabolites
TG(18:1(11Z)/20:4(8Z,11Z,14Z,17Z)/20:4(8Z,11Z,14Z,17Z)); TG(18:1(11Z)/20:4(8Z,11Z,14Z,17Z)/20:5(5Z,8Z,11Z,14Z,17Z)); TG(18:1(11Z)/20:4(8Z,11Z,14Z,17Z)/22:5(7Z,10Z,13Z,16Z,19Z)); TG(18:1(11Z)/20:4(8Z,11Z,14Z,17Z)/22:6(4Z,7Z,10Z,13Z,16Z,19Z)); TG(18:1(11Z)/20:4(8Z,11Z,14Z,17Z)/O-18:0); TG(18:1(11Z)/20:5(5Z,8Z,11Z,14Z,17Z)/18:1(11Z)); TG(18:1(11Z)/20:5(5Z,8Z,11Z,14Z,17Z)/18:1(9Z)); TG(18:1(11Z)/20:5(5Z,8Z,11Z,14Z,17Z)/20:1(11Z)); TG(18:1(11Z)/20:5(5Z,8Z,11Z,14Z,17Z)/20:3(5Z,8Z,11Z)); TG(18:1(11Z)/20:5(5Z,8Z,11Z,14Z,17Z)/22:1(13Z)); TG(18:1(11Z)/20:5(5Z,8Z,11Z,14Z,17Z)/24:1(15Z)); TG(18:1(11Z)/20:5(5Z,8Z,11Z,14Z,17Z)/18:2(9Z,12Z)); TG(18:1(11Z)/20:5(5Z,8Z,11Z,14Z,17Z)/18:3(6Z,9Z,12Z)); TG(18:1(11Z)/20:5(5Z,8Z,11Z,14Z,17Z)/20:2n6); TG(18:1(11Z)/20:5(5Z,8Z,11Z,14Z,17Z)/20:3n6); TG(18:1(11Z)/20:5(5Z,8Z,11Z,14Z,17Z)/20:4(5Z,8Z,11Z,14Z)); TG(18:1(11Z)/20:5(5Z,8Z,11Z,14Z,17Z)/22:2(13Z,16Z)); TG(18:1(11Z)/20:5(5Z,8Z,11Z,14Z,17Z)/22:4(7Z,10Z,13Z,16Z)); TG(18:1(11Z)/20:5(5Z,8Z,11Z,14Z,17Z)/22:5(4Z,7Z,10Z,13Z,16Z)); TG(18:1(11Z)/20:5(5Z,8Z,11Z,14Z,17Z)/18:3(9Z,12Z,15Z)); TG(18:1(11Z)/20:5(5Z,8Z,11Z,14Z,17Z)/18:4(6Z,9Z,12Z,15Z)); TG(18:1(11Z)/20:5(5Z,8Z,11Z,14Z,17Z)/20:4(8Z,11Z,14Z,17Z)); TG(18:1(11Z)/20:5(5Z,8Z,11Z,14Z,17Z)/20:5(5Z,8Z,11Z,14Z,17Z)); TG(18:1(11Z)/20:5(5Z,8Z,11Z,14Z,17Z)/22:5(7Z,10Z,13Z,16Z,19Z)); TG(18:1(11Z)/20:5(5Z,8Z,11Z,14Z,17Z)/22:6(4Z,7Z,10Z,13Z,16Z,19Z)); TG(18:1(11Z)/20:5(5Z,8Z,11Z,14Z,17Z)/O-18:0); TG(18:1(11Z)/22:5(7Z,10Z,13Z,16Z,19Z)/18:1(11Z)); TG(18:1(11Z)/22:5(7Z,10Z,13Z,16Z,19Z)/18:1(9Z)); TG(18:1(11Z)/22:5(7Z,10Z,13Z,16Z,19Z)/20:1(11Z)); TG(18:1(11Z)/22:5(7Z,10Z,13Z,16Z,19Z)/20:3(5Z,8Z,11Z)); TG(18:1(11Z)/22:5(7Z,10Z,13Z,16Z,19Z)/22:1(13Z)); TG(18:1(11Z)/22:5(7Z,10Z,13Z,16Z,19Z)/24:1(15Z)); TG(18:1(11Z)/22:5(7Z,10Z,13Z,16Z,19Z)/18:2(9Z,12Z)); TG(18:1(11Z)/22:5(7Z,10Z,13Z,16Z,19Z)/18:3(6Z,9Z,12Z)); TG(18:1(11Z)/22:5(7Z,10Z,13Z,16Z,19Z)/20:2n6); TG(18:1(11Z)/22:5(7Z,10Z,13Z,16Z,19Z)/20:3n6); TG(18:1(11Z)/22:5(7Z,10Z,13Z,16Z,19Z)/20:4(5Z,8Z,11Z,14Z)); TG(18:1(11Z)/22:5(7Z,10Z,13Z,16Z,19Z)/22:2(13Z,16Z)); TG(18:1(11Z)/22:5(7Z,10Z,13Z,16Z,19Z)/22:4(7Z,10Z,13Z,16Z)); TG(18:1(11Z)/22:5(7Z,10Z,13Z,16Z,19Z)/22:5(4Z,7Z,10Z,13Z,16Z)); TG(18:1(11Z)/22:5(7Z,10Z,13Z,16Z,19Z)/18:3(9Z,12Z,15Z)); TG(18:1(11Z)/22:5(7Z,10Z,13Z,16Z,19Z)/18:4(6Z,9Z,12Z,15Z)); TG(18:1(11Z)/22:5(7Z,10Z,13Z,16Z,19Z)/20:4(8Z,11Z,14Z,17Z)); TG(18:1(11Z)/22:5(7Z,10Z,13Z,16Z,19Z)/20:5(5Z,8Z,11Z,14Z,17Z)); TG(18:1(11Z)/22:5(7Z,10Z,13Z,16Z,19Z)/22:5(7Z,10Z,13Z,16Z,19Z)); TG(18:1(11Z)/22:5(7Z,10Z,13Z,16Z,19Z)/22:6(4Z,7Z,10Z,13Z,16Z,19Z)); TG(18:1(11Z)/22:5(7Z,10Z,13Z,16Z,19Z)/O-18:0); TG(18:1(11Z)/22:6(4Z,7Z,10Z,13Z,16Z,19Z)/18:1(11Z)); TG(18:1(11Z)/22:6(4Z,7Z,10Z,13Z,16Z,19Z)/18:1(9Z)); TG(18:1(11Z)/22:6(4Z,7Z,10Z,13Z,16Z,19Z)/20:1(11Z)); TG(18:1(11Z)/22:6(4Z,7Z,10Z,13Z,16Z,19Z)/20:3(5Z,8Z,11Z)); TG(18:1(11Z)/22:6(4Z,7Z,10Z,13Z,16Z,19Z)/22:1(13Z)); TG(18:1(11Z)/22:6(4Z,7Z,10Z,13Z,16Z,19Z)/24:1(15Z)); TG(18:1(11Z)/22:6(4Z,7Z,10Z,13Z,16Z,19Z)/18:2(9Z,12Z)); TG(18:1(11Z)/22:6(4Z,7Z,10Z,13Z,16Z,19Z)/18:3(6Z,9Z,12Z)); TG(18:1(11Z)/22:6(4Z,7Z,10Z,13Z,16Z,19Z)/20:2n6); TG(18:1(11Z)/22:6(4Z,7Z,10Z,13Z,16Z,19Z)/20:3n6); TG(18:1(11Z)/22:6(4Z,7Z,10Z,13Z,16Z,19Z)/20:4(5Z,8Z,11Z,14Z)); TG(18:1(11Z)/22:6(4Z,7Z,10Z,13Z,16Z,19Z)/22:2(13Z,16Z)); TG(18:1(11Z)/22:6(4Z,7Z,10Z,13Z,16Z,19Z)/22:4(7Z,10Z,13Z,16Z)); TG(18:1(11Z)/22:6(4Z,7Z,10Z,13Z,16Z,19Z)/22:5(4Z,7Z,10Z,13Z,16Z)); TG(18:1(11Z)/22:6(4Z,7Z,10Z,13Z,16Z,19Z)/18:3(9Z,12Z,15Z)); TG(18:1(11Z)/22:6(4Z,7Z,10Z,13Z,16Z,19Z)/18:4(6Z,9Z,12Z,15Z)); TG(18:1(11Z)/22:6(4Z,7Z,10Z,13Z,16Z,19Z)/20:4(8Z,11Z,14Z,17Z)); TG(18:1(11Z)/22:6(4Z,7Z,10Z,13Z,16Z,19Z)/20:5(5Z,8Z,11Z,14Z,17Z)); TG(18:1(11Z)/22:6(4Z,7Z,10Z,13Z,16Z,19Z)/22:5(7Z,10Z,13Z,16Z,19Z)); TG(18:1(11Z)/22:6(4Z,7Z,10Z,13Z,16Z,19Z)/22:6(4Z,7Z,10Z,13Z,16Z,19Z)); TG(18:1(11Z)/22:6(4Z,7Z,10Z,13Z,16Z,19Z)/O-18:0); TG(18:1(11Z)/O-18:0/18:1(11Z)); TG(18:1(11Z)/O-18:0/18:1(9Z)); TG(18:1(11Z)/O-18:0/20:1(11Z)); TG(18:1(11Z)/O-18:0/20:3(5Z,8Z,11Z)); TG(18:1(11Z)/O-18:0/22:1(13Z)); TG(18:1(11Z)/O-18:0/24:1(15Z)); TG(18:1(11Z)/O-18:0/18:2(9Z,12Z)); TG(18:1(11Z)/O-18:0/18:3(6Z,9Z,12Z)); TG(18:1(11Z)/O-18:0/20:2n6); TG(18:1(11Z)/O-18:0/20:3n6); TG(18:1(11Z)/O-18:0/20:4(5Z,8Z,11Z,14Z)); TG(18:1(11Z)/O-18:0/22:2(13Z,16Z)); TG(18:1(11Z)/O-18:0/22:4(7Z,10Z,13Z,16Z)); TG(18:1(11Z)/O-18:0/22:5(4Z,7Z,10Z,13Z,16Z)); TG(18:1(11Z)/O-18:0/18:3(9Z,12Z,15Z)); TG(18:1(11Z)/O-18:0/18:4(6Z,9Z,12Z,15Z)); TG(18:1(11Z)/O-18:0/20:4(8Z,11Z,14Z,17Z)); TG(18:1(11Z)/O-18:0/20:5(5Z,8Z,11Z,14Z,17Z)); TG(18:1(11Z)/O-18:0/22:5(7Z,10Z,13Z,16Z,19Z)); TG(18:1(11Z)/O-18:0/22:6(4Z,7Z,10Z,13Z,16Z,19Z)); TG(18:1(9Z)/14:0/20:1(11Z)); TG(18:1(9Z)/14:0/20:3(5Z,8Z,11Z)); TG(18:1(9Z)/14:0/22:1(13Z)); TG(18:1(9Z)/14:0/24:1(15Z)); TG(18:1(9Z)/14:0/18:3(6Z,9Z,12Z)); TG(18:1(9Z)/14:0/20:2n6); TG(18:1(9Z)/14:0/20:3n6); TG(18:1(9Z)/14:0/22:2(13Z,16Z)); TG(18:1(9Z)/14:0/22:4(7Z,10Z,13Z,16Z)); TG(18:1(9Z)/14:0/22:5(4Z,7Z,10Z,13Z,16Z)); TG(18:1(9Z)/14:0/18:3(9Z,12Z,15Z)); TG(18:1(9Z)/14:0/18:4(6Z,9Z,12Z,15Z)); TG(18:1(9Z)/14:0/20:4(8Z,11Z,14Z,17Z)); TG(18:1(9Z)/14:0/20:5(5Z,8Z,11Z,14Z,17Z)); TG(18:1(9Z)/14:0/22:5(7Z,10Z,13Z,16Z,19Z)); TG(18:1(9Z)/14:0/22:6(4Z,7Z,10Z,13Z,16Z,19Z)); TG(18:1(9Z)/14:0/O-18:0); TG(18:1(9Z)/15:0/18:1(9Z)); TG(18:1(9Z)/15:0/20:1(11Z)); TG(18:1(9Z)/15:0/20:3(5Z,8Z,11Z)); TG(18:1(9Z)/15:0/22:1(13Z)); TG(18:1(9Z)/15:0/24:1(15Z)); TG(18:1(9Z)/15:0/18:2(9Z,12Z)); TG(18:1(9Z)/15:0/18:3(6Z,9Z,12Z)); TG(18:1(9Z)/15:0/20:2n6); TG(18:1(9Z)/15:0/20:3n6); TG(18:1(9Z)/15:0/20:4(5Z,8Z,11Z,14Z)); TG(18:1(9Z)/15:0/22:2(13Z,16Z)); TG(18:1(9Z)/15:0/22:4(7Z,10Z,13Z,16Z)); TG(18:1(9Z)/15:0/22:5(4Z,7Z,10Z,13Z,16Z)); TG(18:1(9Z)/15:0/18:3(9Z,12Z,15Z)); TG(18:1(9Z)/15:0/18:4(6Z,9Z,12Z,15Z)); TG(18:1(9Z)/15:0/20:4(8Z,11Z,14Z,17Z)); TG(18:1(9Z)/15:0/20:5(5Z,8Z,11Z,14Z,17Z)); TG(18:1(9Z)/15:0/22:5(7Z,10Z,13Z,16Z,19Z)); TG(18:1(9Z)/15:0/22:6(4Z,7Z,10Z,13Z,16Z,19Z)); TG(18:1(9Z)/15:0/O-18:0); TG(18:1(9Z)/16:0/18:1(9Z)); TG(18:1(9Z)/16:0/20:1(11Z)); TG(18:1(9Z)/16:0/20:3(5Z,8Z,11Z)); TG(18:1(9Z)/16:0/22:1(13Z)); TG(18:1(9Z)/16:0/24:1(15Z)); TG(18:1(9Z)/16:0/18:2(9Z,12Z)); TG(18:1(9Z)/16:0/18:3(6Z,9Z,12Z)); TG(18:1(9Z)/16:0/20:3n6); TG(18:1(9Z)/16:0/20:4(5Z,8Z,11Z,14Z)); TG(18:1(9Z)/16:0/22:2(13Z,16Z)); TG(18:1(9Z)/16:0/22:4(7Z,10Z,13Z,16Z)); TG(18:1(9Z)/16:0/22:5(4Z,7Z,10Z,13Z,16Z)); TG(18:1(9Z)/16:0/18:4(6Z,9Z,12Z,15Z)); TG(18:1(9Z)/16:0/20:4(8Z,11Z,14Z,17Z)); TG(18:1(9Z)/16:0/O-18:0); TG(18:1(9Z)/18:0/18:1(9Z)); TG(18:1(9Z)/18:0/20:1(11Z)); TG(18:1(9Z)/18:0/20:3(5Z,8Z,11Z)); TG(18:1(9Z)/18:0/22:1(13Z)); TG(18:1(9Z)/18:0/24:1(15Z)); TG(18:1(9Z)/18:0/18:2(9Z,12Z)); TG(18:1(9Z)/18:0/18:3(6Z,9Z,12Z)); TG(18:1(9Z)/18:0/20:2n6); TG(18:1(9Z)/18:0/20:3n6); TG(18:1(9Z)/18:0/20:4(5Z,8Z,11Z,14Z)); TG(18:1(9Z)/18:0/22:2(13Z,16Z)); TG(18:1(9Z)/18:0/22:4(7Z,10Z,13Z,16Z)); TG(18:1(9Z)/18:0/22:5(4Z,7Z,10Z,13Z,16Z)); TG(18:1(9Z)/18:0/18:4(6Z,9Z,12Z,15Z)); TG(18:1(9Z)/18:0/20:4(8Z,11Z,14Z,17Z)); TG(18:1(9Z)/18:0/20:5(5Z,8Z,11Z,14Z,17Z)); TG(18:1(9Z)/18:0/22:5(7Z,10Z,13Z,16Z,19Z)); TG(18:1(9Z)/18:0/22:6(4Z,7Z,10Z,13Z,16Z,19Z)); TG(18:1(9Z)/18:0/O-18:0); TG(18:1(9Z)/20:0/18:1(9Z)); TG(18:1(9Z)/20:0/20:3(5Z,8Z,11Z)); TG(18:1(9Z)/20:0/22:1(13Z)); TG(18:1(9Z)/20:0/24:1(15Z)); TG(18:1(9Z)/20:0/18:2(9Z,12Z)); TG(18:1(9Z)/20:0/18:3(6Z,9Z,12Z)); TG(18:1(9Z)/20:0/20:2n6); TG(18:1(9Z)/20:0/20:3n6); TG(18:1(9Z)/20:0/22:2(13Z,16Z)); TG(18:1(9Z)/20:0/22:4(7Z,10Z,13Z,16Z)); TG(18:1(9Z)/20:0/22:5(4Z,7Z,10Z,13Z,16Z)); TG(18:1(9Z)/20:0/18:3(9Z,12Z,15Z)); TG(18:1(9Z)/20:0/18:4(6Z,9Z,12Z,15Z)); TG(18:1(9Z)/20:0/20:4(8Z,11Z,14Z,17Z)); TG(18:1(9Z)/20:0/20:5(5Z,8Z,11Z,14Z,17Z)); TG(18:1(9Z)/20:0/22:5(7Z,10Z,13Z,16Z,19Z)); TG(18:1(9Z)/20:0/22:6(4Z,7Z,10Z,13Z,16Z,19Z)); TG(18:1(9Z)/20:0/O-18:0); TG(18:1(9Z)/22:0/18:1(9Z)); TG(18:1(9Z)/22:0/20:1(11Z)); TG(18:1(9Z)/22:0/20:3(5Z,8Z,11Z)); TG(18:1(9Z)/22:0/22:1(13Z)); TG(18:1(9Z)/22:0/24:1(15Z)); TG(18:1(9Z)/22:0/18:2(9Z,12Z)); TG(18:1(9Z)/22:0/18:3(6Z,9Z,12Z)); TG(18:1(9Z)/22:0/20:2n6); TG(18:1(9Z)/22:0/20:3n6); TG(18:1(9Z)/22:0/20:4(5Z,8Z,11Z,14Z)); TG(18:1(9Z)/22:0/22:2(13Z,16Z)); TG(18:1(9Z)/22:0/22:4(7Z,10Z,13Z,16Z)); TG(18:1(9Z)/22:0/22:5(4Z,7Z,10Z,13Z,16Z)); TG(18:1(9Z)/22:0/18:3(9Z,12Z,15Z)); TG(18:1(9Z)/22:0/18:4(6Z,9Z,12Z,15Z)); TG(18:1(9Z)/22:0/20:4(8Z,11Z,14Z,17Z)); TG(18:1(9Z)/22:0/20:5(5Z,8Z,11Z,14Z,17Z)); TG(18:1(9Z)/22:0/22:5(7Z,10Z,13Z,16Z,19Z)); TG(18:1(9Z)/22:0/22:6(4Z,7Z,10Z,13Z,16Z,19Z)); TG(18:1(9Z)/22:0/O-18:0); TG(18:1(9Z)/24:0/18:1(9Z)); TG(18:1(9Z)/24:0/20:1(11Z)); TG(18:1(9Z)/24:0/20:3(5Z,8Z,11Z)); TG(18:1(9Z)/24:0/22:1(13Z)); TG(18:1(9Z)/24:0/24:1(15Z)); TG(18:1(9Z)/24:0/18:2(9Z,12Z)); TG(18:1(9Z)/24:0/18:3(6Z,9Z,12Z)); TG(18:1(9Z)/24:0/20:2n6); TG(18:1(9Z)/24:0/20:3n6); TG(18:1(9Z)/24:0/20:4(5Z,8Z,11Z,14Z)); TG(18:1(9Z)/24:0/22:2(13Z,16Z)); TG(18:1(9Z)/24:0/22:4(7Z,10Z,13Z,16Z)); TG(18:1(9Z)/24:0/22:5(4Z,7Z,10Z,13Z,16Z)); TG(18:1(9Z)/24:0/18:3(9Z,12Z,15Z)); TG(18:1(9Z)/24:0/18:4(6Z,9Z,12Z,15Z)); TG(18:1(9Z)/24:0/20:4(8Z,11Z,14Z,17Z)); TG(18:1(9Z)/24:0/20:5(5Z,8Z,11Z,14Z,17Z)); TG(18:1(9Z)/24:0/22:5(7Z,10Z,13Z,16Z,19Z)); TG(18:1(9Z)/24:0/22:6(4Z,7Z,10Z,13Z,16Z,19Z)); TG(18:1(9Z)/24:0/O-18:0); TG(18:1(9Z)/14:1(9Z)/18:1(9Z)); TG(18:1(9Z)/14:1(9Z)/20:1(11Z)); TG(18:1(9Z)/14:1(9Z)/20:3(5Z,8Z,11Z)); TG(18:1(9Z)/14:1(9Z)/22:1(13Z)); TG(18:1(9Z)/14:1(9Z)/24:1(15Z)); TG(18:1(9Z)/14:1(9Z)/18:2(9Z,12Z)); TG(18:1(9Z)/14:1(9Z)/18:3(6Z,9Z,12Z)); TG(18:1(9Z)/14:1(9Z)/20:2n6); TG(18:1(9Z)/14:1(9Z)/20:3n6); TG(18:1(9Z)/14:1(9Z)/20:4(5Z,8Z,11Z,14Z)); TG(18:1(9Z)/14:1(9Z)/22:2(13Z,16Z)); TG(18:1(9Z)/14:1(9Z)/22:4(7Z,10Z,13Z,16Z)); TG(18:1(9Z)/14:1(9Z)/22:5(4Z,7Z,10Z,13Z,16Z)); TG(18:1(9Z)/14:1(9Z)/18:3(9Z,12Z,15Z)); TG(18:1(9Z)/14:1(9Z)/18:4(6Z,9Z,12Z,15Z)); TG(18:1(9Z)/14:1(9Z)/20:4(8Z,11Z,14Z,17Z)); TG(18:1(9Z)/14:1(9Z)/20:5(5Z,8Z,11Z,14Z,17Z)); TG(18:1(9Z)/14:1(9Z)/22:5(7Z,10Z,13Z,16Z,19Z)); TG(18:1(9Z)/14:1(9Z)/22:6(4Z,7Z,10Z,13Z,16Z,19Z)); TG(18:1(9Z)/14:1(9Z)/O-18:0); TG(18:1(9Z)/16:1(9Z)/18:1(9Z)); TG(18:1(9Z)/16:1(9Z)/20:1(11Z)); TG(18:1(9Z)/16:1(9Z)/20:3(5Z,8Z,11Z)); TG(18:1(9Z)/16:1(9Z)/22:1(13Z)); TG(18:1(9Z)/16:1(9Z)/24:1(15Z)); TG(18:1(9Z)/16:1(9Z)/18:2(9Z,12Z)); TG(18:1(9Z)/16:1(9Z)/18:3(6Z,9Z,12Z)); TG(18:1(9Z)/16:1(9Z)/20:2n6); TG(18:1(9Z)/16:1(9Z)/20:3n6); TG(18:1(9Z)/16:1(9Z)/20:4(5Z,8Z,11Z,14Z)); TG(18:1(9Z)/16:1(9Z)/22:2(13Z,16Z)); TG(18:1(9Z)/16:1(9Z)/22:4(7Z,10Z,13Z,16Z)); TG(18:1(9Z)/16:1(9Z)/22:5(4Z,7Z,10Z,13Z,16Z)); TG(18:1(9Z)/16:1(9Z)/18:3(9Z,12Z,15Z)); TG(18:1(9Z)/16:1(9Z)/18:4(6Z,9Z,12Z,15Z)); TG(18:1(9Z)/16:1(9Z)/20:4(8Z,11Z,14Z,17Z)); TG(18:1(9Z)/16:1(9Z)/20:5(5Z,8Z,11Z,14Z,17Z)); TG(18:1(9Z)/16:1(9Z)/22:5(7Z,10Z,13Z,16Z,19Z)); TG(18:1(9Z)/16:1(9Z)/22:6(4Z,7Z,10Z,13Z,16Z,19Z)); TG(18:1(9Z)/16:1(9Z)/O-18:0); TG(18:1(9Z)/18:1(11Z)/20:1(11Z)); TG(18:1(9Z)/18:1(11Z)/20:3(5Z,8Z,11Z)); TG(18:1(9Z)/18:1(11Z)/22:1(13Z)); TG(18:1(9Z)/18:1(11Z)/24:1(15Z)); TG(18:1(9Z)/18:1(11Z)/18:3(6Z,9Z,12Z)); TG(18:1(9Z)/18:1(11Z)/20:2n6); TG(18:1(9Z)/18:1(11Z)/20:3n6); TG(18:1(9Z)/18:1(11Z)/20:4(5Z,8Z,11Z,14Z)); TG(18:1(9Z)/18:1(11Z)/22:2(13Z,16Z)); TG(18:1(9Z)/18:1(11Z)/22:4(7Z,10Z,13Z,16Z)); TG(18:1(9Z)/18:1(11Z)/22:5(4Z,7Z,10Z,13Z,16Z)); TG(18:1(9Z)/18:1(11Z)/18:3(9Z,12Z,15Z)); TG(18:1(9Z)/18:1(11Z)/18:4(6Z,9Z,12Z,15Z)); TG(18:1(9Z)/18:1(11Z)/20:4(8Z,11Z,14Z,17Z)); TG(18:1(9Z)/18:1(11Z)/20:5(5Z,8Z,11Z,14Z,17Z)); TG(18:1(9Z)/18:1(11Z)/22:5(7Z,10Z,13Z,16Z,19Z)); TG(18:1(9Z)/18:1(11Z)/22:6(4Z,7Z,10Z,13Z,16Z,19Z)); TG(18:1(9Z)/18:1(11Z)/O-18:0); TG(18:1(9Z)/18:1(9Z)/24:1(15Z)); TG(18:1(9Z)/18:1(9Z)/22:2(13Z,16Z)); TG(18:1(9Z)/18:1(9Z)/22:5(4Z,7Z,10Z,13Z,16Z)); TG(18:1(9Z)/18:1(9Z)/18:4(6Z,9Z,12Z,15Z)); TG(18:1(9Z)/18:1(9Z)/20:4(8Z,11Z,14Z,17Z)); TG(18:1(9Z)/18:1(9Z)/O-18:0); TG(18:1(9Z)/20:1(11Z)/18:1(9Z)); TG(18:1(9Z)/20:1(11Z)/20:3(5Z,8Z,11Z)); TG(18:1(9Z)/20:1(11Z)/22:1(13Z)); TG(18:1(9Z)/20:1(11Z)/24:1(15Z)); TG(18:1(9Z)/20:1(11Z)/18:2(9Z,12Z)); TG(18:1(9Z)/20:1(11Z)/18:3(6Z,9Z,12Z)); TG(18:1(9Z)/20:1(11Z)/20:2n6); TG(18:1(9Z)/20:1(11Z)/20:3n6); TG(18:1(9Z)/20:1(11Z)/22:2(13Z,16Z)); TG(18:1(9Z)/20:1(11Z)/22:4(7Z,10Z,13Z,16Z)); TG(18:1(9Z)/20:1(11Z)/22:5(4Z,7Z,10Z,13Z,16Z)); TG(18:1(9Z)/20:1(11Z)/18:3(9Z,12Z,15Z)); TG(18:1(9Z)/20:1(11Z)/18:4(6Z,9Z,12Z,15Z)); TG(18:1(9Z)/20:1(11Z)/20:4(8Z,11Z,14Z,17Z)); TG(18:1(9Z)/20:1(11Z)/20:5(5Z,8Z,11Z,14Z,17Z)); TG(18:1(9Z)/20:1(11Z)/22:5(7Z,10Z,13Z,16Z,19Z)); TG(18:1(9Z)/20:1(11Z)/22:6(4Z,7Z,10Z,13Z,16Z,19Z)); TG(18:1(9Z)/20:1(11Z)/O-18:0); TG(18:1(9Z)/20:3(5Z,8Z,11Z)/18:1(9Z)); TG(18:1(9Z)/20:3(5Z,8Z,11Z)/20:1(11Z)); TG(18:1(9Z)/20:3(5Z,8Z,11Z)/20:3(5Z,8Z,11Z)); TG(18:1(9Z)/20:3(5Z,8Z,11Z)/22:1(13Z)); TG(18:1(9Z)/20:3(5Z,8Z,11Z)/24:1(15Z)); TG(18:1(9Z)/20:3(5Z,8Z,11Z)/18:2(9Z,12Z)); TG(18:1(9Z)/20:3(5Z,8Z,11Z)/18:3(6Z,9Z,12Z)); TG(18:1(9Z)/20:3(5Z,8Z,11Z)/20:2n6); TG(18:1(9Z)/20:3(5Z,8Z,11Z)/20:3n6); TG(18:1(9Z)/20:3(5Z,8Z,11Z)/20:4(5Z,8Z,11Z,14Z)); TG(18:1(9Z)/20:3(5Z,8Z,11Z)/22:2(13Z,16Z)); TG(18:1(9Z)/20:3(5Z,8Z,11Z)/22:4(7Z,10Z,13Z,16Z)); TG(18:1(9Z)/20:3(5Z,8Z,11Z)/22:5(4Z,7Z,10Z,13Z,16Z)); TG(18:1(9Z)/20:3(5Z,8Z,11Z)/18:3(9Z,12Z,15Z)); TG(18:1(9Z)/20:3(5Z,8Z,11Z)/18:4(6Z,9Z,12Z,15Z)); TG(18:1(9Z)/20:3(5Z,8Z,11Z)/20:4(8Z,11Z,14Z,17Z)); TG(18:1(9Z)/20:3(5Z,8Z,11Z)/20:5(5Z,8Z,11Z,14Z,17Z)); TG(18:1(9Z)/20:3(5Z,8Z,11Z)/22:5(7Z,10Z,13Z,16Z,19Z)); TG(18:1(9Z)/20:3(5Z,8Z,11Z)/22:6(4Z,7Z,10Z,13Z,16Z,19Z)); TG(18:1(9Z)/20:3(5Z,8Z,11Z)/O-18:0); TG(18:1(9Z)/22:1(13Z)/18:1(9Z)); TG(18:1(9Z)/22:1(13Z)/20:1(11Z)); TG(18:1(9Z)/22:1(13Z)/20:3(5Z,8Z,11Z)); TG(18:1(9Z)/22:1(13Z)/22:1(13Z)); TG(18:1(9Z)/22:1(13Z)/24:1(15Z)); TG(18:1(9Z)/22:1(13Z)/18:2(9Z,12Z)); TG(18:1(9Z)/22:1(13Z)/18:3(6Z,9Z,12Z)); TG(18:1(9Z)/22:1(13Z)/20:2n6); TG(18:1(9Z)/22:1(13Z)/20:3n6); TG(18:1(9Z)/22:1(13Z)/20:4(5Z,8Z,11Z,14Z)); TG(18:1(9Z)/22:1(13Z)/22:2(13Z,16Z)); TG(18:1(9Z)/22:1(13Z)/22:4(7Z,10Z,13Z,16Z)); TG(18:1(9Z)/22:1(13Z)/22:5(4Z,7Z,10Z,13Z,16Z)); TG(18:1(9Z)/22:1(13Z)/18:3(9Z,12Z,15Z)); TG(18:1(9Z)/22:1(13Z)/18:4(6Z,9Z,12Z,15Z)); TG(18:1(9Z)/22:1(13Z)/20:4(8Z,11Z,14Z,17Z)); TG(18:1(9Z)/22:1(13Z)/20:5(5Z,8Z,11Z,14Z,17Z)); TG(18:1(9Z)/22:1(13Z)/22:5(7Z,10Z,13Z,16Z,19Z)); TG(18:1(9Z)/22:1(13Z)/22:6(4Z,7Z,10Z,13Z,16Z,19Z)); TG(18:1(9Z)/22:1(13Z)/O-18:0); TG(18:1(9Z)/24:1(15Z)/18:1(9Z)); TG(18:1(9Z)/24:1(15Z)/20:1(11Z)); TG(18:1(9Z)/24:1(15Z)/20:3(5Z,8Z,11Z)); TG(18:1(9Z)/24:1(15Z)/22:1(13Z)); TG(18:1(9Z)/24:1(15Z)/24:1(15Z)); TG(18:1(9Z)/24:1(15Z)/18:2(9Z,12Z)); TG(18:1(9Z)/24:1(15Z)/18:3(6Z,9Z,12Z)); TG(18:1(9Z)/24:1(15Z)/20:2n6); TG(18:1(9Z)/24:1(15Z)/20:3n6); TG(18:1(9Z)/24:1(15Z)/20:4(5Z,8Z,11Z,14Z)); TG(18:1(9Z)/24:1(15Z)/22:2(13Z,16Z)); TG(18:1(9Z)/24:1(15Z)/22:4(7Z,10Z,13Z,16Z)); TG(18:1(9Z)/24:1(15Z)/22:5(4Z,7Z,10Z,13Z,16Z)); TG(18:1(9Z)/24:1(15Z)/18:3(9Z,12Z,15Z)); TG(18:1(9Z)/24:1(15Z)/18:4(6Z,9Z,12Z,15Z)); TG(18:1(9Z)/24:1(15Z)/20:4(8Z,11Z,14Z,17Z)); TG(18:1(9Z)/24:1(15Z)/20:5(5Z,8Z,11Z,14Z,17Z)); TG(18:1(9Z)/24:1(15Z)/22:5(7Z,10Z,13Z,16Z,19Z)); TG(18:1(9Z)/24:1(15Z)/22:6(4Z,7Z,10Z,13Z,16Z,19Z)); TG(18:1(9Z)/24:1(15Z)/O-18:0); TG(18:1(9Z)/18:2(9Z,12Z)/18:1(9Z)); TG(18:1(9Z)/18:2(9Z,12Z)/20:3(5Z,8Z,11Z)); TG(18:1(9Z)/18:2(9Z,12Z)/22:1(13Z)); TG(18:1(9Z)/18:2(9Z,12Z)/24:1(15Z)); TG(18:1(9Z)/18:2(9Z,12Z)/18:3(6Z,9Z,12Z)); TG(18:1(9Z)/18:2(9Z,12Z)/20:2n6); TG(18:1(9Z)/18:2(9Z,12Z)/20:3n6); TG(18:1(9Z)/18:2(9Z,12Z)/22:2(13Z,16Z)); TG(18:1(9Z)/18:2(9Z,12Z)/22:4(7Z,10Z,13Z,16Z)); TG(18:1(9Z)/18:2(9Z,12Z)/22:5(4Z,7Z,10Z,13Z,16Z)); TG(18:1(9Z)/18:2(9Z,12Z)/18:3(9Z,12Z,15Z)); TG(18:1(9Z)/18:2(9Z,12Z)/18:4(6Z,9Z,12Z,15Z)); TG(18:1(9Z)/18:2(9Z,12Z)/20:4(8Z,11Z,14Z,17Z)); TG(18:1(9Z)/18:2(9Z,12Z)/20:5(5Z,8Z,11Z,14Z,17Z)); TG(18:1(9Z)/18:2(9Z,12Z)/22:5(7Z,10Z,13Z,16Z,19Z)); TG(18:1(9Z)/18:2(9Z,12Z)/22:6(4Z,7Z,10Z,13Z,16Z,19Z)); TG(18:1(9Z)/18:2(9Z,12Z)/O-18:0); TG(18:1(9Z)/18:3(6Z,9Z,12Z)/18:1(9Z)); TG(18:1(9Z)/18:3(6Z,9Z,12Z)/20:1(11Z)); TG(18:1(9Z)/18:3(6Z,9Z,12Z)/20:3(5Z,8Z,11Z)); TG(18:1(9Z)/18:3(6Z,9Z,12Z)/22:1(13Z)); TG(18:1(9Z)/18:3(6Z,9Z,12Z)/24:1(15Z)); TG(18:1(9Z)/18:3(6Z,9Z,12Z)/18:2(9Z,12Z)); TG(18:1(9Z)/18:3(6Z,9Z,12Z)/18:3(6Z,9Z,12Z)); TG(18:1(9Z)/18:3(6Z,9Z,12Z)/20:2n6); TG(18:1(9Z)/18:3(6Z,9Z,12Z)/20:3n6); TG(18:1(9Z)/18:3(6Z,9Z,12Z)/20:4(5Z,8Z,11Z,14Z)); TG(18:1(9Z)/18:3(6Z,9Z,12Z)/22:2(13Z,16Z)); TG(18:1(9Z)/18:3(6Z,9Z,12Z)/22:4(7Z,10Z,13Z,16Z)); TG(18:1(9Z)/18:3(6Z,9Z,12Z)/22:5(4Z,7Z,10Z,13Z,16Z)); TG(18:1(9Z)/18:3(6Z,9Z,12Z)/18:3(9Z,12Z,15Z)); TG(18:1(9Z)/18:3(6Z,9Z,12Z)/18:4(6Z,9Z,12Z,15Z)); TG(18:1(9Z)/18:3(6Z,9Z,12Z)/20:4(8Z,11Z,14Z,17Z)); TG(18:1(9Z)/18:3(6Z,9Z,12Z)/20:5(5Z,8Z,11Z,14Z,17Z)); TG(18:1(9Z)/18:3(6Z,9Z,12Z)/22:5(7Z,10Z,13Z,16Z,19Z)); TG(18:1(9Z)/18:3(6Z,9Z,12Z)/22:6(4Z,7Z,10Z,13Z,16Z,19Z)); TG(18:1(9Z)/18:3(6Z,9Z,12Z)/O-18:0); TG(18:1(9Z)/20:2n6/18:1(9Z)); TG(18:1(9Z)/20:2n6/20:1(11Z)); TG(18:1(9Z)/20:2n6/20:3(5Z,8Z,11Z)); TG(18:1(9Z)/20:2n6/22:1(13Z)); TG(18:1(9Z)/20:2n6/24:1(15Z)); TG(18:1(9Z)/20:2n6/18:2(9Z,12Z)); TG(18:1(9Z)/20:2n6/18:3(6Z,9Z,12Z)); TG(18:1(9Z)/20:2n6/20:2n6); TG(18:1(9Z)/20:2n6/20:3n6); TG(18:1(9Z)/20:2n6/20:4(5Z,8Z,11Z,14Z)); TG(18:1(9Z)/20:2n6/22:2(13Z,16Z)); TG(18:1(9Z)/20:2n6/22:4(7Z,10Z,13Z,16Z)); TG(18:1(9Z)/20:2n6/22:5(4Z,7Z,10Z,13Z,16Z)); TG(18:1(9Z)/20:2n6/18:3(9Z,12Z,15Z)); TG(18:1(9Z)/20:2n6/18:4(6Z,9Z,12Z,15Z)); TG(18:1(9Z)/20:2n6/20:4(8Z,11Z,14Z,17Z)); TG(18:1(9Z)/20:2n6/20:5(5Z,8Z,11Z,14Z,17Z)); TG(18:1(9Z)/20:2n6/22:5(7Z,10Z,13Z,16Z,19Z)); TG(18:1(9Z)/20:2n6/22:6(4Z,7Z,10Z,13Z,16Z,19Z)); TG(18:1(9Z)/20:2n6/O-18:0); TG(18:1(9Z)/20:3n6/18:1(9Z)); TG(18:1(9Z)/20:3n6/20:1(11Z)); TG(18:1(9Z)/20:3n6/20:3(5Z,8Z,11Z)); TG(18:1(9Z)/20:3n6/22:1(13Z)); TG(18:1(9Z)/20:3n6/24:1(15Z)); TG(18:1(9Z)/20:3n6/18:2(9Z,12Z)); TG(18:1(9Z)/20:3n6/18:3(6Z,9Z,12Z)); TG(18:1(9Z)/20:3n6/20:2n6); TG(18:1(9Z)/20:3n6/20:3n6); TG(18:1(9Z)/20:3n6/20:4(5Z,8Z,11Z,14Z)); TG(18:1(9Z)/20:3n6/22:2(13Z,16Z)); TG(18:1(9Z)/20:3n6/22:4(7Z,10Z,13Z,16Z)); TG(18:1(9Z)/20:3n6/22:5(4Z,7Z,10Z,13Z,16Z)); TG(18:1(9Z)/20:3n6/18:3(9Z,12Z,15Z)); TG(18:1(9Z)/20:3n6/18:4(6Z,9Z,12Z,15Z)); TG(18:1(9Z)/20:3n6/20:4(8Z,11Z,14Z,17Z)); TG(18:1(9Z)/20:3n6/20:5(5Z,8Z,11Z,14Z,17Z)); TG(18:1(9Z)/20:3n6/22:5(7Z,10Z,13Z,16Z,19Z)); TG(18:1(9Z)/20:3n6/22:6(4Z,7Z,10Z,13Z,16Z,19Z)); TG(18:1(9Z)/20:3n6/O-18:0); TG(18:1(9Z)/20:4(5Z,8Z,11Z,14Z)/18:1(9Z)); TG(18:1(9Z)/20:4(5Z,8Z,11Z,14Z)/20:1(11Z)); TG(18:1(9Z)/20:4(5Z,8Z,11Z,14Z)/20:3(5Z,8Z,11Z)); TG(18:1(9Z)/20:4(5Z,8Z,11Z,14Z)/22:1(13Z)); TG(18:1(9Z)/20:4(5Z,8Z,11Z,14Z)/24:1(15Z)); TG(18:1(9Z)/20:4(5Z,8Z,11Z,14Z)/18:2(9Z,12Z)); TG(18:1(9Z)/20:4(5Z,8Z,11Z,14Z)/18:3(6Z,9Z,12Z)); TG(18:1(9Z)/20:4(5Z,8Z,11Z,14Z)/20:2n6); TG(18:1(9Z)/20:4(5Z,8Z,11Z,14Z)/20:3n6); TG(18:1(9Z)/20:4(5Z,8Z,11Z,14Z)/22:2(13Z,16Z)); TG(18:1(9Z)/20:4(5Z,8Z,11Z,14Z)/22:4(7Z,10Z,13Z,16Z)); TG(18:1(9Z)/20:4(5Z,8Z,11Z,14Z)/22:5(4Z,7Z,10Z,13Z,16Z)); TG(18:1(9Z)/20:4(5Z,8Z,11Z,14Z)/18:3(9Z,12Z,15Z)); TG(18:1(9Z)/20:4(5Z,8Z,11Z,14Z)/18:4(6Z,9Z,12Z,15Z)); TG(18:1(9Z)/20:4(5Z,8Z,11Z,14Z)/20:4(8Z,11Z,14Z,17Z)); TG(18:1(9Z)/20:4(5Z,8Z,11Z,14Z)/20:5(5Z,8Z,11Z,14Z,17Z)); TG(18:1(9Z)/20:4(5Z,8Z,11Z,14Z)/22:5(7Z,10Z,13Z,16Z,19Z)); TG(18:1(9Z)/20:4(5Z,8Z,11Z,14Z)/22:6(4Z,7Z,10Z,13Z,16Z,19Z)); TG(18:1(9Z)/20:4(5Z,8Z,11Z,14Z)/O-18:0); TG(18:1(9Z)/22:2(13Z,16Z)/18:1(9Z)); TG(18:1(9Z)/22:2(13Z,16Z)/20:1(11Z)); TG(18:1(9Z)/22:2(13Z,16Z)/20:3(5Z,8Z,11Z)); TG(18:1(9Z)/22:2(13Z,16Z)/22:1(13Z)); TG(18:1(9Z)/22:2(13Z,16Z)/24:1(15Z)); TG(18:1(9Z)/22:2(13Z,16Z)/18:2(9Z,12Z)); TG(18:1(9Z)/22:2(13Z,16Z)/18:3(6Z,9Z,12Z)); TG(18:1(9Z)/22:2(13Z,16Z)/20:2n6); TG(18:1(9Z)/22:2(13Z,16Z)/20:3n6); TG(18:1(9Z)/22:2(13Z,16Z)/20:4(5Z,8Z,11Z,14Z)); TG(18:1(9Z)/22:2(13Z,16Z)/22:2(13Z,16Z)); TG(18:1(9Z)/22:2(13Z,16Z)/22:4(7Z,10Z,13Z,16Z)); TG(18:1(9Z)/22:2(13Z,16Z)/22:5(4Z,7Z,10Z,13Z,16Z)); TG(18:1(9Z)/22:2(13Z,16Z)/18:3(9Z,12Z,15Z)); TG(18:1(9Z)/22:2(13Z,16Z)/18:4(6Z,9Z,12Z,15Z)); TG(18:1(9Z)/22:2(13Z,16Z)/20:4(8Z,11Z,14Z,17Z)); TG(18:1(9Z)/22:2(13Z,16Z)/20:5(5Z,8Z,11Z,14Z,17Z)); TG(18:1(9Z)/22:2(13Z,16Z)/22:5(7Z,10Z,13Z,16Z,19Z)); TG(18:1(9Z)/22:2(13Z,16Z)/22:6(4Z,7Z,10Z,13Z,16Z,19Z)); TG(18:1(9Z)/22:2(13Z,16Z)/O-18:0); TG(18:1(9Z)/22:4(7Z,10Z,13Z,16Z)/18:1(9Z)); TG(18:1(9Z)/22:4(7Z,10Z,13Z,16Z)/20:1(11Z)); TG(18:1(9Z)/22:4(7Z,10Z,13Z,16Z)/20:3(5Z,8Z,11Z)); TG(18:1(9Z)/22:4(7Z,10Z,13Z,16Z)/22:1(13Z)); TG(18:1(9Z)/22:4(7Z,10Z,13Z,16Z)/24:1(15Z)); TG(18:1(9Z)/22:4(7Z,10Z,13Z,16Z)/18:2(9Z,12Z)); TG(18:1(9Z)/22:4(7Z,10Z,13Z,16Z)/18:3(6Z,9Z,12Z)); TG(18:1(9Z)/22:4(7Z,10Z,13Z,16Z)/20:2n6); TG(18:1(9Z)/22:4(7Z,10Z,13Z,16Z)/20:3n6); TG(18:1(9Z)/22:4(7Z,10Z,13Z,16Z)/20:4(5Z,8Z,11Z,14Z)); TG(18:1(9Z)/22:4(7Z,10Z,13Z,16Z)/22:2(13Z,16Z)); TG(18:1(9Z)/22:4(7Z,10Z,13Z,16Z)/22:4(7Z,10Z,13Z,16Z)); TG(18:1(9Z)/22:4(7Z,10Z,13Z,16Z)/22:5(4Z,7Z,10Z,13Z,16Z)); TG(18:1(9Z)/22:4(7Z,10Z,13Z,16Z)/18:3(9Z,12Z,15Z)); TG(18:1(9Z)/22:4(7Z,10Z,13Z,16Z)/18:4(6Z,9Z,12Z,15Z)); TG(18:1(9Z)/22:4(7Z,10Z,13Z,16Z)/20:4(8Z,11Z,14Z,17Z)); TG(18:1(9Z)/22:4(7Z,10Z,13Z,16Z)/20:5(5Z,8Z,11Z,14Z,17Z)); TG(18:1(9Z)/22:4(7Z,10Z,13Z,16Z)/22:5(7Z,10Z,13Z,16Z,19Z)); TG(18:1(9Z)/22:4(7Z,10Z,13Z,16Z)/22:6(4Z,7Z,10Z,13Z,16Z,19Z)); TG(18:1(9Z)/22:4(7Z,10Z,13Z,16Z)/O-18:0); TG(18:1(9Z)/22:5(4Z,7Z,10Z,13Z,16Z)/18:1(9Z)); TG(18:1(9Z)/22:5(4Z,7Z,10Z,13Z,16Z)/20:1(11Z)); TG(18:1(9Z)/22:5(4Z,7Z,10Z,13Z,16Z)/20:3(5Z,8Z,11Z)); TG(18:1(9Z)/22:5(4Z,7Z,10Z,13Z,16Z)/22:1(13Z)); TG(18:1(9Z)/22:5(4Z,7Z,10Z,13Z,16Z)/24:1(15Z)); TG(18:1(9Z)/22:5(4Z,7Z,10Z,13Z,16Z)/18:2(9Z,12Z)); TG(18:1(9Z)/22:5(4Z,7Z,10Z,13Z,16Z)/18:3(6Z,9Z,12Z)); TG(18:1(9Z)/22:5(4Z,7Z,10Z,13Z,16Z)/20:2n6); TG(18:1(9Z)/22:5(4Z,7Z,10Z,13Z,16Z)/20:3n6); TG(18:1(9Z)/22:5(4Z,7Z,10Z,13Z,16Z)/20:4(5Z,8Z,11Z,14Z)); TG(18:1(9Z)/22:5(4Z,7Z,10Z,13Z,16Z)/22:2(13Z,16Z)); TG(18:1(9Z)/22:5(4Z,7Z,10Z,13Z,16Z)/22:4(7Z,10Z,13Z,16Z)); TG(18:1(9Z)/22:5(4Z,7Z,10Z,13Z,16Z)/22:5(4Z,7Z,10Z,13Z,16Z)); TG(18:1(9Z)/22:5(4Z,7Z,10Z,13Z,16Z)/18:3(9Z,12Z,15Z)); TG(18:1(9Z)/22:5(4Z,7Z,10Z,13Z,16Z)/18:4(6Z,9Z,12Z,15Z)); TG(18:1(9Z)/22:5(4Z,7Z,10Z,13Z,16Z)/20:4(8Z,11Z,14Z,17Z)); TG(18:1(9Z)/22:5(4Z,7Z,10Z,13Z,16Z)/20:5(5Z,8Z,11Z,14Z,17Z)); TG(18:1(9Z)/22:5(4Z,7Z,10Z,13Z,16Z)/22:5(7Z,10Z,13Z,16Z,19Z)); TG(18:1(9Z)/22:5(4Z,7Z,10Z,13Z,16Z)/22:6(4Z,7Z,10Z,13Z,16Z,19Z)); TG(18:1(9Z)/22:5(4Z,7Z,10Z,13Z,16Z)/O-18:0); TG(18:1(9Z)/18:3(9Z,12Z,15Z)/18:1(9Z)); TG(18:1(9Z)/18:3(9Z,12Z,15Z)/20:1(11Z)); TG(18:1(9Z)/18:3(9Z,12Z,15Z)/20:3(5Z,8Z,11Z)); TG(18:1(9Z)/18:3(9Z,12Z,15Z)/22:1(13Z)); TG(18:1(9Z)/18:3(9Z,12Z,15Z)/24:1(15Z))